Purine metabolism in an organism or community that the file does not name
Subsystem of S74_minglc_871_04-11-2021 (andreas-wagner-uzh/community-assembly-2022), a genome-scale metabolic model of an organism or community that the file does not name. It holds 12 reactions.
The model file names no subsystems; reactions are grouped by the subsystem or pathway that their identifiers have in BiGG, VMH, KEGG or MetaCyc, so a group may be only a fragment of its pathway.

1. 1-(5-Phospho-D-ribosyl)-5-amino-4-imidazolecarboxylate carboxy-lyase
   5aizc ⇌ CO2 + air  (cytosol)

2. Guanosine 3',5'-cyclic phosphate 5'-nucleotidohydrolase
   H2O + 35cgmp → GMP  (cytosol)

3. guanosine:orthophosphate ribosyltransferase
   Phosphate + gsn ⇌ gua + Ribose 1-phosphate  (cytosol)

4. Guanine aminohydrolase
   H2O + gua → NH3 + xan  (cytosol)

5. Xanthosine:orthophosphate ribosyltransferase
   Phosphate + xtsn ⇌ xan + Ribose 1-phosphate  (cytosol)

6. dATP:pyruvate O2-phosphotransferase
   Phosphoenolpyruvate + dGDP → Pyruvate + dGTP  (cytosol)

7. Adenosine aminohydrolase
   H2O + adn ⇌ NH3 + ins  (cytosol)

8. P1,P4-Bis(5'-adenosyl) tetraphosphate nucleotidohydrolase
   H2O + AppppA → ATP + AMP  (cytosol)

9. rxn03235
   5-Amino-4-imidazole carboxylate → CO2 + Aminoimidazole  (cytosol)

10. Adenine aminohydrolase
   H2O + Adenine → NH3 + HYXN  (cytosol)

11. Xanthosine-5'-phosphate:ammonia ligase (AMP-forming)
   ATP + NH3 + xmp → PPi + AMP + GMP  (cytosol)

12. (S)(+)-Allantoin amidohydrolase
   H2O + (S)-(+)-allantoin ⇌ alltt  (cytosol)